Lipopolysaccharide biosynthesis in Campylobacter hyointestinalis subsp. hyointestinalis LMG 9260
Subsystem of 1031746.3 (emmamglass/PATHGENN), a genome-scale metabolic model of Campylobacter hyointestinalis subsp. hyointestinalis LMG 9260. It holds 19 reactions and 20 genes.
The model file names no subsystems; reactions are grouped by the subsystem or pathway that their identifiers have in BiGG, VMH, KEGG or MetaCyc, so a group may be only a fragment of its pathway.
Gene identifiers with a prefix, such as chyo:CHH_0347, appear to be sequence matches in KEGG and can belong to other species.

1. D-Glycero-Alpha-D-Manno-Heptose 1,7-Bisphosphate 7-Phosphohydrolase (rxn16613_c), EC 3.1.3.83
   (5R)-5-[(1R)-1-hydroxy-2-(phosphonatooxy)ethyl]-1-O-phosphonato-alpha-D-lyxopyranose + H2O <-> 1-O-phosphonato-D-glycero-alpha-D-manno-heptopyranose + Phosphate  (cytosol)
   Genes: chyo:CHH_0347

2. 2-Dehydro-3-deoxy-D-octonate-8-phosphate (rxn32365_c), EC 2.5.1.55, 4.1.2.16
   H2O + Phosphoenolpyruvate + D-Arabinose5-phosphate -> Phosphate + 3-Deoxy-D-manno-octulosonate8-phosphate  (cytosol)
   Genes: chyo:CHH_1343

3. 3-Deoxy-Manno-Octulosonate-8-Phosphatase (rxn32076_c), EC 3.1.3.45
   3-Deoxy-D-manno-octulosonate8-phosphate + H2O -> Phosphate + KDO  (cytosol)
   Genes: chyo:CHH_0576

4. CTP:3-deoxy-D-manno-octulosonate cytidylyltransferase (rxn02405_c), EC 2.7.7.38
   KDO + CTP -> CMP-KDO + PPi + H+  (cytosol)
   Genes: chyo:CHH_0037 or chyo:CHH_0673

5. Cmp-3-Deoxy-D-Manno-Oct-2-Ulosonate:(Kdo)-Lipid Iva 3-Deoxy-D-Manno-Oct-2-Ulosonate Transferase (rxn03439_c), EC 2.4.99.13
   CMP-KDO + KDO-lipid IV(A) <-> kdo2-lipid iva + CMP + H+  (cytosol)
   Genes: hhl:Halha_2401 or apt:APA01_11670 or hor:Hore_18890 or chyo:CHH_1120

6. LAUROYLACYLTRAN-RXN (rxn20026_c), EC 2.3.1.-, 2.3.1.241
   kdo2-lipid iva + Dodecanoyl-ACP <-> Lauroyl-KDO2-lipid IV(A) + ACP  (cytosol)
   Genes: chyo:CHH_0362 or glo:Glov_2207

7. (3R)-3-Hydroxymyristoyl-[Acyl-Carrier Protein]:Udp-3-O-[(3R)-3-Hydroxymyristoyl]-Alpha-D-Glucosamine N-Acetyltransferase (rxn06723_c), EC 2.3.1.191
   UDP-2,3-bis(3-hydroxytetradecanoyl)glucosamine + ACP <-> UDP-3-O-(beta-hydroxymyristoyl)-D-glucosamine + HMA  (cytosol)
   Genes: chyo:CHH_0753

8. LpxC deacetylase (rxn31098_c), EC 3.5.1.108
   UDP-3-O-(beta-hydroxymyristoyl)-N-acetylglucosamine + H2O <-> UDP-3-O-(beta-hydroxymyristoyl)-D-glucosamine + Acetate  (cytosol)
   Genes: chyo:CHH_1533

9. (R)-3-Hydroxytetradecanoly-[Acyl-Carrier-Protein]:Udp-N-Acetyl-Glucosamine 3-O-(3-Hydroxytetradecanoyl)Transferase (rxn06729_c), EC 2.3.1.129
   UDP-N-acetylglucosamine + H+ + HMA <-> UDP-3-O-(beta-hydroxymyristoyl)-N-acetylglucosamine + ACP  (cytosol)
   Genes: chyo:CHH_1493

10. Cmp-3-Deoxy-D-Manno-Oct-2-Ulosonate:Lipid Iva 3-Deoxy-D-Manno-Oct-2-Ulosonate Transferase (rxn03182_c), EC 2.4.99.12
   Lipid IV(A) + CMP-KDO <-> KDO-lipid IV(A) + CMP + H+  (cytosol)
   Genes: hhl:Halha_2401 or apt:APA01_11670 or hor:Hore_18890 or chyo:CHH_1120

11. sedoheptulose 7-phosphate isomerase (rxn13947_c), EC 5.3.1.28
   Sedoheptulose7-phosphate <-> D-Glycero-D-manno-heptose7-phosphate  (cytosol)
   Genes: chyo:CHH_0350

12. D-glycero-D-manno-heptose 7-phosphate kinase (rxn13941_c), EC 2.7.1.167
   ATP + D-Glycero-D-manno-heptose7-phosphate <-> ADP + H+ + D-Glycero-D-manno-heptose1-7-bisphosphate  (cytosol)
   Genes: chyo:CHH_0349

13. D-Glycero-Beta-D-Manno-Heptose 1,7-Bisphosphate 7-Phosphohydrolase (rxn03919_c), EC 3.1.3.82
   D-Glycero-D-manno-heptose1-7-bisphosphate + H2O <-> D-Glycero-D-manno-heptose1-phosphate + Phosphate  (cytosol)
   Genes: chyo:CHH_0347

14. D-glycero-D-manno-hepose 1-phosphate adenyltransferase (rxn13940_c), EC 2.7.7.70
   ATP + D-Glycero-D-manno-heptose1-phosphate -> PPi + ADP-D-glycero-D-manno-heptose  (cytosol)
   Genes: chyo:CHH_0349

15. ADP-D-glycero-D-manno-heptose 6-epimerase (rxn03511_c), EC 5.1.3.20
   ADP-D-glycero-D-manno-heptose <-> ADP-L-glycero-D-manno-heptose  (cytosol)
   Genes: chyo:CHH_0348

16. D-glycero-alpha-D-manno-heptose 7-phosphate aldose-ketose-isomerase (rxn16611_c), EC 5.3.1.28
   Sedoheptulose7-phosphate <-> (5R)-5-[(1R)-1-hydroxy-2-(phosphonatooxy)ethyl]-alpha-D-lyxopyranose  (cytosol)
   Genes: chyo:CHH_0350

17. Udp-2,3-Diacylglucosamine Pyrophosphatase (rxn20046_c), EC 3.6.1.54
   H2O + UDP-2,3-bis(3-hydroxytetradecanoyl)glucosamine -> Lipid X + 2 H+ + UMP  (cytosol)
   Genes: chyo:CHH_1480

18. Udp-2,3-Bis(3-Hydroxytetradecanoyl)Glucosamine:2,3-Bis-(3-Hydroxytetradecanoyl)-Alpha-D-Glucosaminyl-1-Phosphate 2,3-Bis(3-Hydroxytetradecanoyl)-Glucosaminyltransferase (rxn03159_c), EC 2.4.1.182
   UDP-2,3-bis(3-hydroxytetradecanoyl)glucosamine + Lipid X <-> Lipid A disaccharide + UDP  (cytosol)
   Genes: chyo:CHH_1483

19. Lipid-A 4'-Kinase (rxn27286_c), EC 2.7.1.130
   Lipid A disaccharide + ATP <-> ADP + H+ + Lipid IV(A)  (cytosol)
   Genes: chyo:CHH_0676